One subsystem of KBase model GCF_001583415.1, a genome-scale metabolic model of Mycolicibacterium phlei: 7 reactions and 4 genes.
The model file names no subsystems; reactions are grouped by the subsystem or pathway that their identifiers have in BiGG, VMH, KEGG or MetaCyc, so a group may be only a fragment of its pathway.

1. 5-methyltetrahydrofolate:NADP+ oxidoreductase, EC 1.5.1.20
   NADP + 5-Methyltetrahydrofolate <=> NADPH + H+ + 5-10-Methylenetetrahydrofolate  (cytosol)
   Genes: MPHLCCUG_RS24680

2. 5,10-methylenetetrahydrofolate:NADP+ oxidoreductase, EC 1.5.1.5
   NADP + 5-10-Methylenetetrahydrofolate <=> NADPH + 5-10-Methenyltetrahydrofolate  (cytosol)
   Genes: MPHLCCUG_RS07260

3. 5,10-Methenyltetrahydrofolate 5-hydrolase(decyclizing), EC 3.5.4.9
   H2O + 5-10-Methenyltetrahydrofolate <=> H+ + 10-Formyltetrahydrofolate  (cytosol)
   Genes: MPHLCCUG_RS07260

4. 5-methyltetrahydrofolate:NAD+ oxidoreductase, EC 1.5.1.20
   NAD + 5-Methyltetrahydrofolate <=> NADH + H+ + 5-10-Methylenetetrahydrofolate  (cytosol)
   Genes: MPHLCCUG_RS24680

5. 5-Formyltetrahydrofolate cyclo-ligase (ADP-forming), EC 6.3.3.2
   ATP + 5-Formyltetrahydrofolate => ADP + Phosphate + 5-10-Methenyltetrahydrofolate  (cytosol)
   Genes: MPHLCCUG_RS04725

6. 5,6,7,8-Tetrahydrofolate:NADP+ oxidoreductase, EC 1.5.1.3
   NADP + Tetrahydrofolate <=> NADPH + H+ + Dihydrofolate  (cytosol)
   Genes: MPHLCCUG_RS15505

7. Dihydrofolate:NADP+ oxidoreductase, EC 1.5.1.3
   NADP + Dihydrofolate <=> NADPH + H+ + Folate  (cytosol)
   Genes: MPHLCCUG_RS15505

Genes: MPHLCCUG_RS24680, MPHLCCUG_RS07260, MPHLCCUG_RS04725, MPHLCCUG_RS15505

Subsystem: One carbon pool by folate